Pathway: Streptomycin biosynthesis - Nocardioides sp. JQ2195
KEGG pathway noca00521
Organism: Nocardioides sp. JQ2195 (Prokaryotes > Bacteria > Actinomycetota > Nocardioides)
The steps and any description are KEGG's general ones. This genome's genes are matched to them by orthology.
Only part of this genome's gene assignments is listed here.
Class: Metabolism > Biosynthesis of other secondary metabolites

dTDP-L-Rha biosynthesis, Glc-1P => dTDP-L-Rha (module M00793, complete in this genome)
Step 1: D-Glucose 1-phosphate => dTDP-glucose. dTTP + D-Glucose 1-phosphate <=> Diphosphate + dTDP-glucose (R02328, EC 2.7.7.24). Catalysed by glucose-1-phosphate thymidylyltransferase: rfbA (ncot_02515).
Step 2: dTDP-glucose => dTDP-4-oxo-6-deoxy-D-glucose. dTDP-glucose <=> dTDP-4-oxo-6-deoxy-D-glucose + H2O (R06513, EC 4.2.1.46). Catalysed by dTDP-glucose 4,6-dehydratase: ncot_02025, rfbB (ncot_02510).
Step 3: dTDP-4-oxo-6-deoxy-D-glucose <=> dTDP-4-dehydro-beta-L-rhamnose (R06514, EC 5.1.3.13). Catalysed by dTDP-4-dehydrorhamnose 3,5-epimerase/reductase: ncot_02505.
Step 4: dTDP-4-dehydro-beta-L-rhamnose => dTDP-L-rhamnose. dTDP-L-rhamnose + NADP+ <=> dTDP-4-dehydro-beta-L-rhamnose + NADPH + H+ (R02777, EC 1.1.1.133). Catalysed by dTDP-4-dehydrorhamnose 3,5-epimerase/reductase: ncot_02505.

Further reactions
  D-Glucose 6-phosphate <=> 1D-myo-Inositol 3-phosphate (R07324, EC 5.5.1.4). Catalysed by myo-inositol-1-phosphate synthase: ncot_19290.
  1D-myo-Inositol 3-phosphate => myo-Inositol. 1D-myo-Inositol 3-phosphate + H2O <=> myo-Inositol + Orthophosphate (R01187, EC 3.1.3.25). Catalysed by myo-inositol-1(or 4)-monophosphatase: ncot_07455.

Modules complete in this genome
  dTDP-L-Rha biosynthesis, Glc-1P => dTDP-L-Rha (M00793)
